One subsystem of SRR9205718.asm1 (Gibbons-Lab/2021_microbiome_course_data), a genome-scale metabolic model of an organism or community that the file does not name: 3 reactions and 4 genes.
The model file names no subsystems; reactions are grouped by the subsystem or pathway that their identifiers have in BiGG, VMH, KEGG or MetaCyc, so a group may be only a fragment of its pathway.

1. Acid phosphatase (FMN), EC 3.1.3.102, 3.1.3.2
   FMN C17H19N4O9P + H2O -> Phosphate + Riboflavin C17H20N4O6  (cytosol)
   Genes: k141_40_303 or k141_6_74
   Rhea 35587, 35588; KEGG R00548; MetaNetX MNXR95393

2. GTP cyclohydrolase II
   GTP + 3 H2O -> 2 5 Diamino 6 hydroxy 4 5 phosphoribosylamino pyrimidine + Formate + 2 H+ + Diphosphate  (cytosol)
   Genes: k141_84_7
   MetaNetX MNXR100454

3. Diaminohydroxyphosphoribosylaminopyrimidine deaminase
   2 5 Diamino 6 hydroxy 4 5 phosphoribosylamino pyrimidine + H2O + H+ -> 5-Amino-6-(5'-phosphoribosylamino)uracil + Ammonium  (cytosol)
   Genes: k141_67_235
   MetaNetX MNXR97430

Subsystem: Riboflavin metabolism